One subsystem of Model Exported from COBRA Toolbox (hongzhonglu/yeast_GEM_multi_omics_analysis), a genome-scale metabolic model of Saccharomyces cerevisiae S288C: 12 reactions and 19 genes.

reaction | equation | compartment | EC | gene rule | PMID
g-glutamyltransferase | glutathione + L-alanine -> L-cysteinylglycine + L-gamma-glutamyl-L-alanine | cytoplasm | - | ECM38 [YLR299W] | -
L-cysteinylglycine dipeptidase | H2O + L-cysteinylglycine <-> L-cysteine + L-glycine | cytoplasm | - | DUG1 [YFR044C] | -
gamma-glutamylcysteine synthetase | ATP + L-cysteine + L-glutamate -> ADP + H+ + L-gamma-glutamyl-L-cysteine + phosphate | cytoplasm | - | GSH1 [YJL101C] | -
Cys-Gly metallodipeptidase DUG1 (EC 3.4.13.-) (Deficient in utilization of glutathione protein 1) (GSH degradosomal complex subunit DUG1) | H2O + R-S-Cysteinylglycine <-> L-glycine + S-Substituted L-cysteine | cytoplasm | - | DUG1 [YFR044C] | -
glutathione peridoxase | 2 glutathione + hydrogen peroxide -> glutathione disulfide + 2 H2O | cytoplasm | - | URE2 [YNL229C] or GPX2 [YBR244W] or GRX1 [YCL035C] or GRX2 [YDR513W] or HYR1 [YIR037W] or GPX1 [YKL026C] | -
glutathione peroxidase, mitochondria | 2 glutathione + hydrogen peroxide -> glutathione disulfide + 2 H2O | cytoplasm | - | GRX5 [YPL059W] | -
hydrogen peroxide reductase (thioredoxin) | H+ + hydrogen peroxide + TRX1 -> 2 H2O + TRX1 disulphide | cytoplasm | - | (TRX2 [YGR209C] and AHP1 [YLR109W]) or (TRX1 [YLR043C] and AHP1 [YLR109W]) | -
thioredoxin | H+ + hydrogen peroxide + TRX1 -> 2 H2O + TRX1 disulphide | cytoplasm | - | (TRX2 [YGR209C] and DOT5 [YIL010W]) or (DOT5 [YIL010W] and TRX1 [YLR043C]) | -
thioredoxin reductase (NADPH) | NADPH + TRX1 disulphide -> NADP(+) + TRX1 | cytoplasm | - | (TRR1 [YDR353W] and TRX2 [YGR209C]) or (TRR1 [YDR353W] and TRX1 [YLR043C]) or TRR1 [YDR353W] | -
Glutathione-specific gamma-glutamylcyclotransferase (Gamma-GCG) (EC 4.3.2.-) | glutathione -> L-cysteinylglycine + 5-oxo-L-proline | cytoplasm | - | GCG1 [YER163C] | -
Glutathione S-transferase 1 (EC 2.5.1.18) (GST-I) | RX + glutathione <-> HX + R-S-glutathione | cytoplasm | - | GTT1 [YIR038C] | -
S-adenosylmethioninamine:cadaverine 3-aminopropyltransferase | S-adenosylmethioninamine + cadaverine -> 5'-S-methyl-5'-thioadenosine + H+ + aminopropylcadaverine | cytoplasm | - | SPE3 [YPR069C] or SPE4 [YLR146C] | -

Genes: ECM38, GSH1, URE2, GPX2, GRX1, GRX2, HYR1, GPX1, GRX5, TRX2, AHP1, TRX1, DOT5, TRR1, GCG1, GTT1, DUG1, SPE3, SPE4

Subsystem: Glutathione metabolism